Peptidoglycan biosynthesis in Lacticaseibacillus paracasei subsp. paracasei Lpp22
Subsystem of Lactobacillus paracasei subsp. paracasei Lpp22 (Tjmoutinho/Lactobacillus), a genome-scale metabolic model of Lacticaseibacillus paracasei subsp. paracasei Lpp22. It holds 7 reactions and 5 genes.
The model file names no subsystems; reactions are grouped by the subsystem or pathway that their identifiers have in BiGG, VMH, KEGG or MetaCyc, so a group may be only a fragment of its pathway.

- ATP + L-Lysine + UDP-N-acetylmuramoyl-L-alanyl-D-glutamate ⇌ ADP + Phosphate + H+ + UDP-N-acetylmuramoyl-L-alanyl-D-glutamyl-L-lysine in the cytosol. UDP-N-acetylmuramoyl-L-alanyl-D-glutamate:L-lysine gamma-ligase (ADP-forming) (EC 6.3.2.7), encoded by 1256221_._3_._peg_._2012.
- H2O + Bactoprenyl diphosphate → Phosphate + 2 H+ + Undecaprenylphosphate in the cytosol. Undecaprenyl-diphosphate phosphohydrolase (EC 3.6.1.27), encoded by 1256221_._3_._peg_._1217.
- Undecaprenylphosphate + UDPMurAc(oyl-L-Ala-D-gamma-Glu-L-Lys-D-Ala-D-Ala) ⇌ UMP + MurAc(oyl-L-Ala-D-gamma-Glu-L-Lys-D-Ala-D-Ala)-diphospho- undecaprenol in the cytosol. UDPMurAc(oyl-L-Ala-D-gamma-Glu-L-Lys-D-Ala-D-Ala):undecaprenyl-phosphate phospho-N-acetylmuramoyl-pentapeptide-transferase (EC 2.7.8.13), encoded by 1256221_._3_._peg_._831.
- Undecaprenylphosphate + UDP-N-acetylmuramoyl-L-alanyl-D-glutamyl-6-carboxy-L-lysyl-D-alanyl- D-alanine ⇌ UMP + Undecaprenyl-diphospho-N-acetylmuramoyl-L-alanyl-D-glutamyl-meso-2-6-diaminopimeloyl-D-alanyl-D-alanine in the cytosol. UDP-N-acetylmuramoyl-L-alanyl-gamma-D-glutamyl-meso-2,6-diaminopimeloyl-D-alanyl-D-alanine:undecaprenyl-phosphate phospho-N-acetylmuramoyl-pentapeptide-transferase (EC 2.7.8.13), encoded by 1256221_._3_._peg_._831.
- UDP-N-acetylglucosamine + Undecaprenyl-diphospho-N-acetylmuramoyl-L-alanyl-D-glutamyl-meso-2-6-diaminopimeloyl-D-alanyl-D-alanine ⇌ UDP + Undecaprenyl-diphospho-N-acetylmuramoyl--N-acetylglucosamine-L-ala-D-glu-meso-2-6-diaminopimeloyl-D-ala-D-ala in the cytosol. UDP-N-acetyl-D-glucosamine:undecaprenyl-diphospho-N-acetylmuramoyl-L-alanyl-gamma-D-glutamyl-meso-2,6-diaminopimeloyl-D-alanyl-D-alanine 4-beta-N-acetylglucosaminlytransferase (EC 2.4.1.227), encoded by 1256221_._3_._peg_._829.
- UDP-N-acetylglucosamine + MurAc(oyl-L-Ala-D-gamma-Glu-L-Lys-D-Ala-D-Ala)-diphospho- undecaprenol ⇌ UDP + Undecaprenyl-diphospho-N-acetylmuramoyl-(N-acetylglucosamine)-L-alanyl-gamma-D-glutamyl-L-lysyl-D-alanyl-D-alanine in the cytosol. UDP-N-acetyl-D-glucosamine:N-acetyl-alpha-D-muramyl(oyl-L-Ala-gamma-D-Glu-L-Lys-D-Ala-D-Ala)-diphosphoundecaprenol 4-beta-N-acetylglucosaminlytransferase (EC 2.4.1.227), encoded by 1256221_._3_._peg_._829.
- ATP + NH3 + Undecaprenyl-diphospho-N-acetylmuramoyl-(N-acetylglucosamine)-L-alanyl-gamma-D-glutamyl-L-lysyl-D-alanyl-D-alanine → ADP + Phosphate + H+ + Undecaprenyl-diphospho-N-acetylmuramoyl-(N-acetylglucosamine)-L-alanyl-D-isoglutaminyl-L-lysyl-D-alanyl-D-alanine in the cytosol. Undecaprenyl-diphospho-N-acetylmuramoyl-(N-acetylglucosamine)-L-alanyl-gamma-D-glutamyl-L-lysyl-D-alanyl-D-alanine:ammonia ligase (ADP-forming) (EC 6.3.5.-), encoded by 1256221_._3_._peg_._1163.

Genes: 1256221_._3_._peg_._829, 1256221_._3_._peg_._831, 1256221_._3_._peg_._2012, 1256221_._3_._peg_._1163, 1256221_._3_._peg_._1217